testTissueModel (opencobra/cobratoolbox): Limonene and pinene degradation
Organism: Homo sapiens
9 reactions and 15 genes.

- cis-2-Methyl-5-isopropylhexa-2,5-dienoyl-CoA + H2O ⇌ 3-Hydroxy-2,6-dimethyl-5-methylene-heptanoyl-CoA in the mitochondrion. cis-2-Methyl-5-isopropylhexa-2,5-dienoyl-CoA hydro-lyase (m) (EC 4.2.1.17), encoded by (HADHA) and (HADHB) or (AUH).
- H2O + trans-2-Methyl-5-isopropylhexa-2,5-dienoyl-CoA ⇌ 3-Hydroxy-2,6-dimethyl-5-methylene-heptanoyl-CoA in the mitochondrion. trans-2-Methyl-5-isopropylhexa-2,5-dienoyl-CoA hydro-lyase (m) (EC 4.2.1.17), encoded by (AUH) or (HADHA) and (HADHB).
- cis-2-Methyl-5-isopropylhexa-2,5-dienoyl-CoA + H2O ⇌ 3-Hydroxy-2,6-dimethyl-5-methylene-heptanoyl-CoA in the peroxisome. cis-2-Methyl-5-isopropylhexa-2,5-dienoyl-CoA hydro-lyase (x) (EC 4.2.1.17), encoded by (ECH1) or (EHHADH).
- H2O + trans-2-Methyl-5-isopropylhexa-2,5-dienoyl-CoA ⇌ 3-Hydroxy-2,6-dimethyl-5-methylene-heptanoyl-CoA in the peroxisome. trans-2-Methyl-5-isopropylhexa-2,5-dienoyl-CoA hydro-lyase (x) (EC 4.2.1.17), encoded by (ECH1) or (EHHADH).
- H+ + Limonene + NADPH + O2 → (E)-carveol + H2O + NADP+ in the cytosol. cytochrome P450 2C9, encoded by (CYP2C9) or (CYP2C19). assumed to take place on outer membrane 
NJ
- H+ + Limonene + NADPH + O2 → H2O + NADP+ + Perillyl alcohol in the cytosol. cytochrome P450 2C9 (EC 1.14.13.49), encoded by (CYP2C9) or (CYP2C19). assumed to take place on outer membrane 
NJ
- (+)-alpha-Pinene + H+ + NADPH + O2 → alpha-Pinene-oxide + H2O + NADP+ in the cytosol. cytochrome P450 2C9, encoded by (CYP2C9) or (CYP2C19). assumed to take place on outer membrane 
NJ
- H2O + NAD+ + Perillyl aldehyde → 2 H+ + NADH + Perillic acid in the cytosol. Perillyl aldehyde:NAD+ oxidoreductase (EC 1.2.1.3), encoded by (ALDH1A2) or (ALDH7A1) or (ALDH1A1) or (ALDH3A2) or (ALDH1A2) or (ALDH9A1) or (ALDH1A2).
- H2O + NAD+ + Perillyl aldehyde → 2 H+ + NADH + Perillic acid in the mitochondrion. Perillyl aldehyde:NAD+ oxidoreductase (m) (EC 1.2.1.3), encoded by (ALDH4A1) or (ALDH2) or (ALDH4A1) or (ALDH1B1).